Cofactor biosynthesis: Thiamine (B1) in Eggerthella lenta DSM 2243
Subsystem of Eggerthella lenta DSM 2243 (maitevs/proyecto_redes), a genome-scale metabolic model of Eggerthella lenta DSM 2243. It holds 4 reactions and 4 genes.
The model file names no subsystems; reactions are grouped by the subsystem or pathway that their identifiers have in BiGG, VMH, KEGG or MetaCyc, so a group may be only a fragment of its pathway.

1. TRNA uracil 4-sulfurtransferase
   Adenylyl-[ThiS protein] + S-sulfanylcysteine-[IscS protein] + NADPH ⇌ AMP + HS-[IscS protein] + NADP+ + Thiocarboxy-[ThiS protein]  (cytosol)
   Genes: 479437.5.1713_15.peg

2. Thiazole synthase
   1-deoxy-D-xylulose 5-phosphate + Iminoglycine + Thiocarboxy-[ThiS protein] ⇌ 2-[(2R,5Z)-2-Carboxy-4-methylthiazol-5(2H)-ylidene]ethyl phosphate + 2 H2O + H+ + [ThiS protein]  (cytosol)
   Genes: 479437.5.1803.peg

3. Thiazole tautomerase (TenI)
   2-[(2R,5Z)-2-Carboxy-4-methylthiazol-5(2H)-ylidene]ethyl phosphate ⇌ 4-Methyl-5-[2-(phosphonooxy)ethyl]-1,3-thiazole-2-carboxylate  (cytosol)
   Genes: 479437.5.1801_3.peg

4. Thiamine-phosphate diphosphorylase
   2-Methyl-4-amino-5-hydroxymethylpyrimidine diphosphate + 4-Methyl-5-[2-(phosphonooxy)ethyl]-1,3-thiazole-2-carboxylate + 2 H+ ⇌ CO2 + Diphosphate + Thiamin monophosphate  (cytosol)
   Genes: 479437.5.2125_5.peg

Genes: 479437.5.1713_15.peg, 479437.5.2125_5.peg, 479437.5.1803.peg, 479437.5.1801_3.peg